alpha-Linolenic acid metabolism in Citrobacter freundii
Subsystem of 546.470 (emmamglass/ProbioticsAndWomensHealth), a genome-scale metabolic model of Citrobacter freundii. It holds 3 reactions and 2 genes.
The model file names no subsystems; reactions are grouped by the subsystem or pathway that their identifiers have in BiGG, VMH, KEGG or MetaCyc, so a group may be only a fragment of its pathway.
Identifiers like cbra:A6J81_24530 are KEGG genes, often of other species, which seem to stand in for this genome's matching genes.

reaction | equation | compartment | EC | gene rule | PMID
rxn07689 | (+)-7-Isojasmonic acid CoA + Acetyl-CoA <=> 3-Oxo-OPC4-CoA + CoA | cytosol | 2.3.1.16 | cbra:A6J81_24530 or cif:AL515_01875 | -
rxn07681 | OPC6-CoA + Acetyl-CoA <=> 3-Oxo-OPC8-CoA + CoA | cytosol | 2.3.1.16 | cbra:A6J81_24530 or cif:AL515_01875 | -
rxn07685 | OPC4-CoA + Acetyl-CoA <=> 3-Oxo-OPC6-CoA + CoA | cytosol | 2.3.1.16 | cbra:A6J81_24530 or cif:AL515_01875 | -